Selenocompound metabolism in Actinomyces urogenitalis
Subsystem of 103621.21 (emmamglass/ProbioticsAndWomensHealth), a genome-scale metabolic model of Actinomyces urogenitalis. It holds 6 reactions and 16 genes.
The model file names no subsystems; reactions are grouped by the subsystem or pathway that their identifiers have in BiGG, VMH, KEGG or MetaCyc, so a group may be only a fragment of its pathway.
The model names genes by KEGG entries, such as ard:AXF14_04775. These are probably homologs, not this organism's own genes.

1. Hydrogen selenide:NADP+ oxidoreductase (rxn32752_c), EC 1.8.1.-, 1.8.1.9
   Selenite + 3 NADPH + 4 H+ ⇌ Selenide + 3 H2O + 3 NADP  (cytosol)
   Genes: ard:AXF14_04775 or mche:BB28_13670 or hym:N008_08490 or mgi:Mflv_0987 or ffa:FFWV33_10370

2. methaneselenol:NADP+ oxidoreductase (rxn16213_c), EC 1.8.1.9
   Methylselenic acid + 2 NADPH + 3 H+ ⇌ Methaneselenol + 2 H2O + 2 NADP  (cytosol)
   Genes: ard:AXF14_04775 or mche:BB28_13670 or hym:N008_08490 or mgi:Mflv_0987 or ffa:FFWV33_10370

3. ATP:selenate adenylyltransferase (rxn23129_c), EC 2.7.7.4
   Selenate + ATP ⇌ PPi + Adenylylselenate  (cytosol)
   Genes: brad:BF49_4252 or cdq:BOQ54_18705 or nio:NITINOP_1277 or rpa:RPA0753 or dvn:HQ394_03370

4. O-phosphorylhomoserine phosphate-lyase (adding selenocysteine) (rxn31264_c), EC 2.5.1.48
   Selenocysteine + O-Phosphorylhomoserine ⇌ Phosphate + Selenocystathionine  (cytosol)
   Genes: ahw:NCTC11636_01552

5. Selenocystathionine L-homocysteine-lyase (deaminating) (rxn03379_c), EC 4.4.1.8
   Selenocystathionine + H2O ⇌ Selenohomocysteine + NH3 + Pyruvate  (cytosol)
   Genes: acq:AM609_15045 or actz:CWT12_08570

6. 5-methyltetrahydropteroyltri-L-glutamate:L-selenohomocysteine Se-methyltransferase (rxn16206_c), EC 2.1.1.13, 2.1.1.14
   5-Methyltetrahydropteroyltri-L-glutamate + Selenohomocysteine ⇌ Tetrahydropteroyltri-L-glutamate + Selenomethionine  (cytosol)
   Genes: acq:AM609_00255 or actz:CWT12_07625 or gry:D7I44_01340